One subsystem of Path2Models BMID000000142492, a genome-scale metabolic model of Mycobacterium smegmatis (strain ATCC 700084 / mc(2)155): 3 reactions and 2 genes.
The model assigns no subsystems; reactions are grouped by the KEGG pathway of their KEGG reaction, so a group may be only a fragment of its pathway. Arrows are two-way because the pipeline did not curate directions.

1. D-glycero-beta-D-manno-heptose-7-phosphate aldose-ketose-isomerase, EC 5.3.1.28
   sedoheptulose 7-phosphate(2-) <-> D-glycero-beta-D-manno-heptose 7-phosphate  (intracellular)
   Genes: MSMEI_2640

2. R05146, EC 2.3.1.-
   (KDO)2-(lauroyl)-lipid IVA + holo-[acyl-carrier protein] <-> a dodecanoyl-[acp] + (KDO)2-lipid IVA  (intracellular)
   Genes: MSMEI_2860

3. D-glycero-alpha-D-manno-heptose 7-phosphate aldose-ketose-isomerase, EC 5.3.1.28
   sedoheptulose 7-phosphate(2-) <-> D-glycero-alpha-D-manno-heptose 7-phosphate  (intracellular)
   Genes: MSMEI_2640

Subsystem: Lipopolysaccharide biosynthesis